Cardiolipin Biosynthesis CL(10:0/14:0/20:1(11Z)/20:1(13Z)) (PW004202)

Organism: Saccharomyces cerevisiae S288C
Source: YMDB

Proteins:
Probable 1-acyl-sn-glycerol-3-phosphate acyltransferase (SLC1, YDL052C, P33333); Glycerol-3-phosphate O-acyltransferase 1 (GPT1, YBL011W, P32784); Glycerol-3-phosphate O-acyltransferase 2 (GPT2, YKR067W, P36148); Lysophospholipid acyltransferase (ALE1, YOR175C, Q08548); CDP-diacylglycerol--glycerol-3-phosphate 3-phosphatidyltransferase (PGS1, YCL004W, P25578); Phosphatidate cytidylyltransferase (CDS1, YBR029C, P38221); Cardiolipin synthase (CRD1, YDL142C, Q07560); Lipase 5 (TGL5, YOR081C, Q12043); Lipase 4 (TGL4, YKR089C, P36165); Phosphatidylglycerophosphatase GEP4, mitochondrial (GEP4, YHR100C, P38812); Taz1p (N1NWI7); Cld1p (N1P9W4); Mitochondrial distribution and morphology protein 35 (MDM35, YKL053C-A, O60200); Mitochondrial distribution and morphology protein 10 (MDM10, YAL010C, P18409); Maintenance of mitochondrial morphology protein 1 (MMM1, YLL006W, P41800); Mitochondrial distribution and morphology protein 34 (MDM34, YGL219C, P53083); Phosphatidate cytidylyltransferase, mitochondrial (TAM41, YGR046W, P53230); Protein UPS1, mitochondrial (UPS1, YLR193C, Q05776); Lysophosphatidic acid:oleoyl-CoA acyltransferase 1 (LOA1, YPR139C, Q06508); Mitochondrial distribution and morphology protein 12 (MDM12, YOL009C, Q92328)

Metabolites:
Coenzyme A; Glycerol 3-phosphate; Pyrophosphate; LPA(16:0/0:0); Cytidine triphosphate; Palmityl-CoA; Dihydroxyacetone phosphate; Cytidine monophosphate; NADPH; NADP; hexadec-2-enoyl-CoA; palmitoyl-CoA; hydron; water; phosphate; PA(16:0/16:1(9Z)); CL(10:0/14:0/20:1(11Z)/20:1(13Z)); 1-MLCL(0:0/16:0/16:0/16:0); 2-MLCL(10:0/14:0/20:1(11Z)/0:0); CDP-DG(10:0/14:0); CDP-DG(20:1(11Z)/20:1(13Z)); PA(10:0/14:0); PGP(16:0/16:0); PG(16:0/16:0); Glycerone phosphate

Reactions of these enzymes among the pathway's metabolites:
1. PA(10:0/14:0) + Hydrogen Ion + Cytidine triphosphate => Pyrophosphate + CDP-DG(10:0/14:0); enzyme: Phosphatidate cytidylyltransferase (CDS1), Phosphatidate cytidylyltransferase, mitochondrial (TAM41)
2. CDP-DG(10:0/14:0) + Glycerol 3-phosphate => PGP(16:0/16:0) + Hydrogen Ion + Cytidine monophosphate; enzyme: CDP-diacylglycerol--glycerol-3-phosphate 3-phosphatidyltransferase (PGS1)
3. PGP(16:0/16:0) + water => phosphate + PG(16:0/16:0); enzyme: Phosphatidylglycerophosphatase GEP4, mitochondrial (GEP4)
4. PG(16:0/16:0) + CDP-DG(20:1(11Z)/20:1(13Z)) => Cytidine monophosphate + Hydrogen Ion + CL(10:0/14:0/20:1(11Z)/20:1(13Z)); enzyme: Cardiolipin synthase (CRD1)
5. CL(10:0/14:0/20:1(11Z)/20:1(13Z)) => 1-MLCL(0:0/16:0/16:0/16:0); enzyme: Cld1p (N1P9W4)
6. 2-MLCL(10:0/14:0/20:1(11Z)/0:0) => CL(10:0/14:0/20:1(11Z)/20:1(13Z)); enzyme: Taz1p (N1NWI7)